One subsystem of AGORA2 Campylobacter jejuni RM1221, a genome-scale metabolic model of Campylobacter jejuni RM1221, version 2.01: 19 reactions and 8 genes.

1. S-adenosylmethione:2-demthylmenaquinone methyltransferase (menaquinone 8)
   2-Demethylmenaquinone 8 + S-Adenosyl-L-methionine <=> S-Adenosyl-L-homocysteine + H+ + Menaquinone 8  (cytosol)
   Genes: 195099.5.370.peg

2. Chorismate dehydratase
   chorismate => 3-[(1-Carboxyvinyl)oxy]benzoate + H2O  (cytosol)
   Genes: 195099.5.1489.peg

3. Aminodeoxyfutalosine synthase
   3-[(1-Carboxyvinyl)oxy]benzoate + S-Adenosyl-L-methionine + H2O => 6-Amino-6-deoxyfutalosine + Bicarbonate + L-methionine  (cytosol)
   Genes: 195099.5.1570.peg

4. Aminodeoxyfutalosine deaminase
   6-Amino-6-deoxyfutalosine + H2O => Futalosinate + Ammonium  (cytosol)
   Genes: 195099.5.116.peg

5. Futalosine hydrolase
   Futalosinate + H2O => Dehypoxanthine futalosinate + Hypoxanthine  (cytosol)
   Genes: 195099.5.116.peg

6. Dehypoxanthine futalosine:S-adenosyl-L-methionine oxidoreductase (cyclizing)
   S-Adenosyl-L-methionine + Dehypoxanthine futalosinate => Cyclic dehypoxanthine futalosine + 5-Deoxyadenosine + H+ + L-methionine  (cytosol)
   Genes: 195099.5.512.peg

7. 1,4-dihydroxy-6-naphthoate synthase (predicted reaction)
   Cyclic dehypoxanthine futalosine => 1,4-dihydroxy-6-naphthoate + D-Glyceraldehyde  (cytosol)
   Genes: 195099.5.1864.peg

8. 1,4-dihydroxy-6-naphthoate octaprenyltransferase (predicted reaction)
   1,4-dihydroxy-6-naphthoate + H+ + all-trans-Octaprenyl diphosphate => 2-Demethylmenaquinol 8 + CO2 + Diphosphate  (cytosol)
   Genes: 195099.5.164.peg or 195099.5.648.peg

9. S-adenosylmethione:2-demthylmenaquinole methyltransferase (menaquinone 8), EC 2.1.1.163
   2-Demethylmenaquinol 8 + S-Adenosyl-L-methionine => S-Adenosyl-L-homocysteine + H+ + Menaquinol 8  (cytosol)

10. Aminodeoxyfutalosine nucleosidase
   6-Amino-6-deoxyfutalosine + H2O => Adenine + Dehypoxanthine futalosinate + H+  (cytosol)
   Genes: 195099.5.116.peg

11. Chorismate pyruvate lyase, EC 4.1.3.40
   chorismate => 4-hydroxybenzoate + Pyruvate  (cytosol)

12. Hydroxybenzoate octaprenyltransferase, EC 2.5.1.39
   4-hydroxybenzoate + all-trans-Octaprenyl diphosphate => 3-Octaprenyl-4-hydroxybenzoate + Diphosphate  (cytosol)

13. Octaprenyl-hydroxybenzoate decarboxylase, EC 4.1.1.-
   3-Octaprenyl-4-hydroxybenzoate + H+ => 2-Octaprenylphenol + CO2  (cytosol)

14. 2-Octaprenylphenol hydroxylase (anaerobic)
   2-Octaprenylphenol + 2 ATP + 3 H2O + NAD+ => 2-Octaprenyl-6-hydroxyphenol + 2 ADP + 3 H+ + NADH + 2 phosphate  (cytosol)

15. 2-octaprenyl-6-hydroxyphenol methylase, EC 2.1.1.222, 2.1.1.64
   2-Octaprenyl-6-hydroxyphenol + S-Adenosyl-L-methionine => 2-Octaprenyl-6-methoxyphenol + S-Adenosyl-L-homocysteine + H+  (cytosol)

16. 2-octaprenyl-6-methoxyphenol hydroxylase (anaerobic), EC 1.14.13.-
   2-Octaprenyl-6-methoxyphenol + 2 ATP + 3 H2O + NAD+ => 2-Octaprenyl-6-methoxy-1,4-benzoquinol + 2 ADP + 3 H+ + NADH + 2 phosphate  (cytosol)

17. 2-Octaprenyl-6-methoxy-benzoquinol methylase, EC 2.1.1.201
   2-Octaprenyl-6-methoxy-1,4-benzoquinol + S-Adenosyl-L-methionine => 2-Octaprenyl-3-methyl-6-methoxy- 1,4-benzoquinol + S-Adenosyl-L-homocysteine + H+  (cytosol)

18. 2-Octaprenyl-3-methyl-6-methoxy-1,4-benzoquinol hydroxylase (anaerobic), EC 1.14.13.-
   2-Octaprenyl-3-methyl-6-methoxy- 1,4-benzoquinol + 2 ATP + 3 H2O + NAD+ => 2-Octaprenyl-3-methyl-5-hydroxy-6-methoxy-1,4-benzoquinol + 2 ADP + 3 H+ + NADH + 2 phosphate  (cytosol)

19. 3-Dimethylubiquinonol 3-methyltransferase, EC 2.1.1.64
   2-Octaprenyl-3-methyl-5-hydroxy-6-methoxy-1,4-benzoquinol + S-Adenosyl-L-methionine => S-Adenosyl-L-homocysteine + H+ + Ubiquinol-8  (cytosol)

Genes: 195099.5.116.peg, 195099.5.1570.peg, 195099.5.370.peg, 195099.5.1489.peg, 195099.5.164.peg, 195099.5.648.peg, 195099.5.1864.peg, 195099.5.512.peg

Subsystem: Ubiquinone and other terpenoid-quinone biosynthesis